One subsystem of Prevotella_sp._TF2-5_[PrespTF25_FD]-draft (thh32/MiMiC2), a genome-scale metabolic model of Prevotella sp.: 5 reactions and 3 genes.

1. (S)-malate:NAD+ oxidoreductase (decarboxylating), EC 1.1.1.38
   NAD + L-Malate -> CO2 + NADH + Pyruvate  (cytosol)
   Genes: scaffold00006_31007_33286
   KEGG R00214; MetaNetX MNXR101446

2. oxaloacetate carboxy-lyase (pyruvate-forming), EC 1.1.1.40
   H+ + Oxaloacetate -> CO2 + Pyruvate  (cytosol)
   Genes: scaffold00002_110465_109389 or scaffold00006_31007_33286
   KEGG R00217; MetaNetX MNXR102097

3. Acetate:CoA ligase (AMP-forming), EC 6.2.1.1
   ATP + CoA + Acetate -> H+ + PPi + AMP + Acetyl-CoA  (cytosol)
   Genes: scaffold00001_304029_305585
   KEGG R00235; MetaNetX MNXR95413

4. ATP:acetate adenylyltransferase, EC 6.2.1.1
   ATP + Acetate -> PPi + Acetyl adenylate  (cytosol)
   Genes: scaffold00001_304029_305585
   KEGG R00316; MetaNetX MNXR105307

5. acetyl adenylate:CoA acetyltransferase, EC 6.2.1.1
   CoA + Acetyl adenylate -> H+ + AMP + Acetyl-CoA  (cytosol)
   Genes: scaffold00001_304029_305585
   KEGG R00236; MetaNetX MNXR105304

Genes: scaffold00006_31007_33286, scaffold00002_110465_109389, scaffold00001_304029_305585

Subsystem: chitin degradation to ethanol